AGORA 1.03 Streptococcus dysgalactiae subsp. dysgalactiae ATCC 27957: Squalene and cholesterol synthesis
Organism: Streptococcus dysgalactiae subsp. dysgalactiae ATCC 27957
6 reactions and 7 genes.

reaction | equation | compartment | EC | gene rule | PMID
Hydroxymethylglutaryl CoA reductase (ir) | 2 H+ + Hydroxymethylglutaryl-CoA + 2 NADH => CoA + (R)-mevalonate + 2 NAD+ | cytosol | - | g.2862.peg.2033 | -
Mevalonate Kinase (ATP) Cytosol | ATP + (R)-mevalonate => (R)-5-phosphonatomevalonate(3-) + ADP + H+ | cytosol | - | g.2862.peg.2032 or g.2862.peg.1627 | -
Phosphomevalonate Kinase, Cytosol | (R)-5-phosphonatomevalonate(3-) + ATP => (R)-5-Diphosphomevalonate + ADP | cytosol | - | g.2862.peg.2067 | -
Diphosphomevalonate Decarboxylase, Cytosol | (R)-5-Diphosphomevalonate + ATP => ADP + CO2 + Isopentenyl diphosphate + phosphate | cytosol | - | g.2862.peg.2004 | -
Isopentenyl-Diphosphate D-Isomerase | Isopentenyl diphosphate <=> Dimethylallyl diphosphate | cytosol | 5.3.3.2 | g.2862.peg.2156 | -
Hydroxymethylglutaryl CoA synthase | CoA + H+ + Hydroxymethylglutaryl-CoA <=> Acetoacetyl-CoA + Acetyl-CoA + H2O | cytosol | 2.3.3.10 | g.2862.peg.2021 | -